Cardiolipin Biosynthesis CL(i-12:0/i-22:0/i-22:0/a-25:0) (SMP0054585, PW055493)

Organism: Homo sapiens
Category: Disease

Reactions and transport
1. NADH + Dihydroxyacetone phosphate + Hydrogen Ion => NAD + Glycerol 3-phosphate; catalyst: Glycerol-3-phosphate dehydrogenase [NAD(+)], cytoplasmic (GPD1)
2. Isododecanoyl-CoA + Glycerol 3-phosphate => Coenzyme A + LPA(i-12:0/0:0); catalyst: Glycerol-3-phosphate acyltransferase 1, mitochondrial (GPAM)
3. LPA(i-12:0/0:0) + Isodocosanoyl-CoA => Coenzyme A + PA(i-12:0/i-22:0); catalyst: 1-acyl-sn-glycerol-3-phosphate acyltransferase epsilon (AGPAT5)
4. PA(i-12:0/i-22:0) + Cytidine triphosphate => CDP-DG(i-12:0/i-22:0) + Pyrophosphate; catalyst: Phosphatidate cytidylyltransferase 2 (CDS2); EC 2.7.7.41
5. CDP-DG(i-12:0/i-22:0) + Glycerol 3-phosphate => Cytidine monophosphate + PGP(i-12:0/i-22:0); catalyst: CDP-diacylglycerol--glycerol-3-phosphate 3-phosphatidyltransferase, mitochondrial (PGS1); EC 2.7.8.5
6. Water + PGP(i-12:0/i-22:0) => PG(i-12:0/i-22:0) + Phosphate; catalyst: Phosphatidylglycerophosphatase and protein-tyrosine phosphatase 1 (PTPMT1)
7. PG(i-12:0/i-22:0) + CDP-DG(i-22:0/a-25:0) => Cytidine monophosphate + CL(i-12:0/i-22:0/i-22:0/a-25:0); catalyst: Cardiolipin synthase (CRLS1)

Linked pathways
Glycolysis via Dihydroxyacetone phosphate

Proteins
Phosphatidate cytidylyltransferase 2 (CDS2, O95674); Cardiolipin synthase (CRLS1, Q9UJA2); CDP-diacylglycerol--glycerol-3-phosphate 3-phosphatidyltransferase, mitochondrial (PGS1, Q32NB8); Glycerol-3-phosphate acyltransferase 1, mitochondrial (GPAM, Q9HCL2); Glycerol-3-phosphate dehydrogenase [NAD(+)], cytoplasmic (GPD1, P21695); Phosphatidylglycerophosphatase and protein-tyrosine phosphatase 1 (PTPMT1, Q8WUK0); 1-acyl-sn-glycerol-3-phosphate acyltransferase epsilon (AGPAT5, Q9NUQ2)

Metabolites
CDP-DG(i-12:0/i-22:0); CDP-DG(i-22:0/a-25:0); CL(i-12:0/i-22:0/i-22:0/a-25:0); Coenzyme A; Cytidine monophosphate; Cytidine triphosphate; Dihydroxyacetone phosphate; Glycerol 3-phosphate; Hydrogen Ion; Isodocosanoyl-CoA; Isododecanoyl-CoA; LPA(i-12:0/0:0); NAD; NADH; PA(i-12:0/i-22:0); PG(i-12:0/i-22:0); PGP(i-12:0/i-22:0); Phosphate; Pyrophosphate; Water

Summary
Cardiolipin (CL) is an important component of the inner mitochondrial membrane where it constitutes about 20% of the total lipid composition. It is essential for the optimal function of numerous enzymes that are involved in mitochondrial energy metabolism. (Wikipedia) Cardiolipin biosynthesis occurs mainly in the mitochondria, but there also exists an alternative synthesis route for CDP-diacylglycerol that takes place in the endoplasmic reticulum. This second route may supplement this pathway. All membrane-localized enzymes are coloured dark green in the image. First, dihydroxyacetone phosphate (or glycerone phosphate) from glycolysis is used by the cytosolic enzyme glycerol-3-phosphate dehydrogenase [NAD(+)] to synthesize sn-glycerol 3-phosphate. Second, the mitochondrial outer membrane enzyme glycerol-3-phosphate acyltransferase esterifies an acyl-group to the sn-1 position of sn-glycerol 3-phosphate to form 1-acyl-sn-glycerol 3-phosphate (lysophosphatidic acid or LPA). Third, the enzyme 1-acyl-sn-glycerol-3-phosphate acyltransferase converts LPA into phosphatidic acid (PA or 1,2-diacyl-sn-glycerol 3-phosphate) by esterifying an acyl-group to the sn-2 position of the glycerol backbone. PA is then transferred to the inner mitochondrial membrane to continue cardiolipin synthesis. Fourth, magnesium-dependent phosphatidate cytidylyltransferase catalyzes the conversion of PA into CDP-diacylglycerol. Fifth, CDP-diacylglycerol--glycerol-3-phosphate 3-phosphatidyltransferase synthesizes phosphatidylglycerophosphate (PGP). Sixth, phosphatidylglycerophosphatase and protein-tyrosine phosphatase dephosphorylates PGP to form phosphatidylglycerol (PG). Last, cardiolipin synthase catalyzes the synthesis of cardiolipin by transferring a phosphatidyl group from a second CDP-diacylglycerol to PG. It requires a divalent metal cation cofactor. Newly synthesized cardiolipins undergo remodeling, a process carried out by the enzyme tafazzin. A mutated tafazzin gene disrupts this post-synthetic remodeling and causes Barth syndrome (BTHS), an X-linked human disease (PMID: 16973164). BTHS patients seem to lack acyl specificity and consequently, many potential cardiolipin species can exist (PMID: 16226238).

References
PMID 16678169, PMID 21173190, PMID 22409430, PMID 18238778, PMID 16460752, PMID 24549054, PMID 7772607, PMID 14702039, PMID 17974005